A KEGG organism pathway
Organism: Sulfolobus acidocaldarius DSM 639 (Prokaryotes > Archaea > Thermoproteota > Sulfolobus)
Derived from the reference map by orthology, which does not show that the pathway is active here.

Reactions
- D-Ribose 5-phosphate + D-Glyceraldehyde 3-phosphate + L-Glutamine => Pyridoxal phosphate. D-Ribose 5-phosphate + D-Glyceraldehyde 3-phosphate + L-Glutamine <=> Pyridoxal phosphate + L-Glutamate + 3 H2O + Orthophosphate (R10089, EC 4.3.3.6). Catalysed by pyridoxal 5'-phosphate synthase pdxS subunit: Saci_1555; pyridoxal 5'-phosphate synthase pdxT subunit: Saci_1556.
- O-Phospho-4-hydroxy-L-threonine => 4-Hydroxy-L-threonine. O-Phospho-4-hydroxy-L-threonine + H2O <=> 4-Hydroxy-L-threonine + Orthophosphate (R05086, EC 4.2.3.1). Catalysed by threonine synthase: Saci_1023, Saci_1413.

The pathway described above: Vitamin B6 metabolism - Sulfolobus acidocaldarius DSM 639
KEGG pathway sai00750
Class: Metabolism > Metabolism of cofactors and vitamins

Modules complete in this genome
- Pyridoxal phosphate biosynthesis, R5P + glyceraldehyde-3P + glutamine => pyridoxal-P (M00916)
